One subsystem of AGORA2 Escherichia coli O111 H8 str CVM9574, a genome-scale metabolic model of Escherichia coli O111 H8 str CVM9574, version 2.01: 36 reactions and 37 genes.

- 5-Deoxyadenosine + H2O => 5-deoxyribose + Adenine in the cytosol. 5-deoxyadenosine nuclosidase, no gene assigned.
- trans-Aconitate + S-Adenosyl-L-methionine => E-3-carboxy-2-pentenedioate 6-methyl ester + S-Adenosyl-L-homocysteine in the cytosol. Trans-aconitate methyltransferase (EC 2.1.1.144), encoded by BC92_RS11155.
- N(2)-acetyl-L-ornithine + 2-Oxoglutarate <=> 2-acetamido-5-oxopentanoate + L-glutamate in the cytosol. acetylornithine transaminase (EC 2.6.1.11), encoded by 1165943.3.3274_7.peg.
- ATP + L-glutamate => ADP + L-Glutamate 5-phosphate in the cytosol. glutamate 5-kinase (EC 2.7.2.11), encoded by 1165943.3.5182.peg.
- L-Glutamate 5-phosphate + H+ + NADPH <=> L-Glutamate 5-semialdehyde + NADP+ + phosphate in the cytosol. Glutamate-5-semialdehyde dehydrogenase, reversible (EC 1.2.1.41), encoded by 1165943.3.5181.peg.
- N(2)-acetyl-L-ornithine + L-glutamate <=> N-acetyl-L-glutamate(2-) + Ornithine in the cytosol. ornithine transacetylase (EC 2.3.1.35), encoded by 1165943.3.3273.peg.
- N-acetyl-L-glutamate(2-) + ATP => N-acetyl-L-gamma-glutamyl phosphate(3-) + ADP in the cytosol. acetylglutamate kinase (EC 2.7.2.8), encoded by BC92_RS10560.
- S-Adenosyl-L-methionine + H+ => S-Adenosylmethioninamine + CO2 in the cytosol. Adenosylmethionine Decarboxylase (EC 4.1.1.50), encoded by BC92_RS23245.
- Allophanate + H2O + 3 H+ => 2 CO2 + 2 Ammonium in the cytosol. allophanate hydrolase (EC 3.5.1.54), encoded by BC92_RS11425 and BC92_RS11430.
- 4-Guanidinobutanamide + H2O => 4-Guanidinobutanoate + Ammonium in the cytosol. amidase (EC 3.5.1.4), encoded by BC92_RS04500.
- H2O + 2-Phenylacetamide => Ammonium + phenylacetate in the cytosol. amidase (EC 3.5.1.4), encoded by BC92_RS04500.
- Acetamide + H2O => Acetate + Ammonium in the cytosol. amidase (EC 3.5.1.4), encoded by BC92_RS04500.
- Acrylamide + H2O => acrylate + Ammonium in the cytosol. amidase (EC 3.5.1.4), encoded by BC92_RS04500.
- L-arginine + H+ => agmatinium(2+) + CO2 in the cytosol. arginine decarboxylase (EC 4.1.1.19), encoded by BC92_RS20825 or BC92_RS26325.
- agmatinium(2+) + H2O => Putrescine + Urea in the cytosol. agmatinase (EC 3.5.3.11), encoded by BC92_RS26315.
- 2-Oxoglutarate + Putrescine => 4-Aminobutanal + L-glutamate in the cytosol. Putrescine Transaminase (EC 2.6.1.29), encoded by BC92_RS10810.
- H2O + 2 H+ + Urea => CO2 + 2 Ammonium in the cytosol. urease (EC 3.5.1.5), encoded by (BC92_RS02825 and BC92_RS02820 and BC92_RS02830) or (BC92_RS02815 and BC92_RS02840 and BC92_RS02845 and BC92_RS02835).
- L-arginine + Succinyl-CoA => CoA + H+ + N2-Succinyl-L-arginine in the cytosol. Arginine succinyltransferase (EC 2.3.1.109), encoded by BC92_RS06500.
- 2 H2O + 2 H+ + N2-Succinyl-L-arginine => CO2 + 2 Ammonium + N2-Succinyl-L-ornithine in the cytosol. Succinylarginine dihydrolase (EC 2.6.1.69), encoded by BC92_RS06510.
- 2-Oxoglutarate + N2-Succinyl-L-ornithine => L-glutamate + N2-Succinyl-L-glutamate 5-semialdehyde in the cytosol. Succinylornithine transaminase (EC 2.6.1.81), encoded by BC92_RS06495.
- H2O + NAD+ + N2-Succinyl-L-glutamate 5-semialdehyde => 2 H+ + NADH + N2-Succinyl-L-glutamate in the cytosol. Succinylglutamic semialdehyde dehydrogenase (EC 1.2.1.71), encoded by BC92_RS06505.
- H2O + N2-Succinyl-L-glutamate => L-glutamate + Succinate in the cytosol. Succinylglutamate desuccinylase (EC 3.5.1.96), encoded by BC92_RS06515.
- ATP + CO2 + Ammonium => ADP + Carbamoyl phosphate + 2 H+ in the cytosol. Carbamate kinase, encoded by BC92_RS22345 or BC92_RS05880.
- 2-Oxoglutarate + erythro-4-hydroxy-L-glutamate(1-) => 4-hydroxy-2-oxoglutarate(2-) + L-glutamate in the cytosol. L-Erythro-4-Hydroxyglutamate:2-Oxoglutarate Aminotransferase (EC 2.6.1.1), encoded by BC92_RS17555.
- 4-hydroxy-2-oxoglutarate(2-) <=> glyoxylate + Pyruvate in the cytosol. 2-dehydro-3-deoxy-phosphogluconate aldolase (EC 4.1.2.14), encoded by BC92_RS07080 and (BC92_RS07080 or BC92_RS26275).
- gamma-glutamyl-gamma-butyraldehyde + H2O + NADP+ <=> gamma-glutamyl-gamma aminobutyric acid + 2 H+ + NADPH in the cytosol. gamma-glutamyl-gamma aminobutyric acid dehydrogenase (EC 1.2.1.-), encoded by BC92_RS24130.
- gamma-glutamyl-gamma-butyraldehyde + H2O + NAD+ <=> gamma-glutamyl-gamma aminobutyric acid + 2 H+ + NADH in the cytosol. Gamma-glutamyl-gamma aminobutyric acid dehydrogenase, NAD (EC 1.2.1.-), encoded by BC92_RS24130.
- 5-Methylthioadenosine + H2O => 5-Methylthio-D-ribose + Adenine in the cytosol. methylthioadenosine nucleosidase (EC 3.2.2.16), encoded by BC92_RS23055 and BC92_RS23055.
- NADP+ + L-proline <=> 1-Pyrroline-5-carboxylate + 2 H+ + NADPH in the cytosol. L-ProlineNADP+ 5-oxidoreductase (EC 1.5.1.2), encoded by BC92_RS24570.
- NAD+ + L-proline => 1-Pyrroline-5-carboxylate + 2 H+ + NADH in the cytosol. L-ProlineNAD+ 5-Oxidoreductase (EC 1.5.1.2, 1.5.99.8), encoded by BC92_RS24570.
- FAD + L-proline => 1-Pyrroline-5-carboxylate + FADH2 + H+ in the cytosol. Proline Dehydrogenase (EC 1.5.-.-, 1.5.99.8), encoded by BC92_RS06140.
- trans-4-hydroxy-L-proline + FAD <=> L-1-Pyrroline-3-hydroxy-5-carboxylate + FADH2 + H+ in the cytosol. Proline dehydrogenase (trans-4-Hydroxy-L-proline) (EC 1.5.99.8), encoded by BC92_RS06140.
- Glutathionylspermidine + H2O => Reduced glutathione + Spermidine in the cytosol. Glutathionylspermidine amidase (EC 3.5.1.78), encoded by BC92_RS23880.
- ATP + Reduced glutathione + Spermidine => ADP + Glutathionylspermidine + H+ + phosphate in the cytosol. Glutathionylspermidine synthetase (EC 6.3.1.8), encoded by BC92_RS23880.
- Acetyl-CoA + Spermidine => N(1)-acetylspermidinium(2+) + CoA + H+ in the cytosol. Spermidine acetyltransferase (EC 2.3.1.57), encoded by BC92_RS22660.
- Acetyl-CoA + Spermidine => CoA + H+ + N(8)-acetylspermidinium(2+) in the cytosol. Spermidine acetyltransferase (N8) (EC 2.3.1.57, 2.6.1.29), encoded by BC92_RS22660.

Subsystem: Arginine and proline metabolism